1496.5990.PATRIC.KEGGprot.bhi (csbl/cdifficile_diet_interactions): Glycerophospholipid metabolism
Organism: an organism or community that the file does not name
12 reactions and 19 genes.
The model file names no subsystems; reactions are grouped by the subsystem or pathway that their identifiers have in BiGG, VMH, KEGG or MetaCyc, so a group may be only a fragment of its pathway.
Gene identifiers with a prefix, such as bcf:bcf_13095, appear to be sequence matches in KEGG and can belong to other species.

1. Glycerophosphodiester phosphodiesterase (Glycerophosphoethanolamine) (rxn29959_c), EC 3.1.4.2, 3.1.4.46
   Glycerophosphoethanolamine + H2O -> Aminoethanol + H+ + Glycerol-3-phosphate  (cytosol)
   Genes: bcf:bcf_13095 or cdf:CD630_16660 or cdc:CD196_1271 or mana:MAMMFC1_04217

2. 1.1.1.8-RXN (rxn37873_c), EC 1.1.1.94
   NAD + Glycerol-3-phosphate <-> NADH + H+ + Glycerone-phosphate  (cytosol)
   Genes: pdc:CDIF630_02884

3. Glycerol-3-Phosphate Dehydrogenase (Nad(P)+)-(Nadp) (rxn31786_c), EC 1.1.1.94
   NADP + Glycerol-3-phosphate <-> NADPH + H+ + Glycerone-phosphate  (cytosol)
   Genes: pdc:CDIF630_02884

4. CDPdiacylglycerol:sn-glycerol-3-phosphate 3-phosphatidyltransferase (rxn06045_c), EC 2.7.8.5
   CDP-diacylglycerol + Glycerol-3-phosphate <-> Phosphatidylglycerophosphate + CMP + H+  (cytosol)
   Genes: cdf:CD630_13270

5. Phosphatidylglycerophosphate phosphohydrolase (rxn06080_c), EC 3.1.3.27
   H2O + Phosphatidylglycerophosphate <-> Phosphate + Phosphatidylglycerol  (cytosol)
   Genes: pib:BBD41_25135

6. cardiolipin synthase (rxn07267_c), EC 2.7.8.-
   2 Phosphatidylglycerol <-> Cardiolipin + Glycerol  (cytosol)
   Genes: cdf:CD630_34040 or anr:Ana3638_18280 or caba:SBC2_45820 or xph:XppCFBP6546_13635 or cdc:CD196_0205

7. CTP:sn-glycerol-3-phosphate cytidylyltransferase (rxn00621_c), EC 2.7.7.39
   CTP + Glycerol-3-phosphate <-> CDPglycerol + PPi  (cytosol)

8. Ethanolamine Ammonia-Lyase (Acetaldehyde-Forming) (rxn00539_c), EC 4.3.1.7
   Aminoethanol -> NH3 + Acetaldehyde  (cytosol)
   Genes: cdf:CD630_19130 or cdc:CD196_1787 or cdf:CD630_19140

9. Sn-Glycero-3-Phosphocholine Glycerophosphohydrolase (rxn33398_c), EC 3.1.4.2, 3.1.4.46
   Glycerophosphocholine + H2O -> Choline + H+ + Glycerol-3-phosphate  (cytosol)
   Genes: bcf:bcf_13095 or cdf:CD630_16660 or cdc:CD196_1271 or mana:MAMMFC1_04217

10. Phsophatidyl-L-serine carboxy-lyase (rxn06090_c), EC 4.1.1.65
   ps_BS + H+ <-> Phosphatidylethanolamine + CO2  (cytosol)
   Genes: lbj:LBJ_1632 or lbl:LBL_1850

11. Geranylgeranyl Diphosphate:Sn-3-O-(Geranylgeranyl)Glycerol 1-Phosphate Geranylgeranyltransferase (rxn03114_c), EC 2.5.1.42
   sn-3-O-(Geranylgeranyl)glycerol 1-phosphate + Geranylgeranyl diphosphate -> 2,3-Bis-O-(geranylgeranyl)glycerol 1-phosphate + PPi + H+  (cytosol)
   Genes: pto:PTO0182

12. CTP:phosphatidate cytidyltransferase (rxn06043_c), EC 2.7.7.41
   CTP + 1,2-diacyl-sn-glycerol 3-phosphate <-> PPi + CDP-diacylglycerol  (cytosol)
   Genes: cdf:CD630_21350

Genes: bcf:bcf_13095, cdf:CD630_16660, cdc:CD196_1271, mana:MAMMFC1_04217, cdf:CD630_34040, anr:Ana3638_18280, caba:SBC2_45820, xph:XppCFBP6546_13635, cdc:CD196_0205, cdf:CD630_19130, cdc:CD196_1787, cdf:CD630_19140, lbj:LBJ_1632, lbl:LBL_1850, pto:PTO0182, pdc:CDIF630_02884, cdf:CD630_13270, cdf:CD630_21350, pib:BBD41_25135